One subsystem of AGORA2 Acinetobacter baumannii SDF, a genome-scale metabolic model of Acinetobacter baumannii SDF, version 2.01: 23 reactions and 32 genes.

- Ethanol + Nicotinamide adenine dinucleotide <-> Acetaldehyde + proton + Nicotinamide adenine dinucleotide - reduced in the cytosol. alcohol dehydrogenase (ethanol) (EC 1.1.1.1, 1.1.1.71), encoded by Acinetobacter_baumannii_SDF__.RAST.CDS.2129 or Acinetobacter_baumannii_SDF__.RAST.CDS.1574 or Acinetobacter_baumannii_SDF__.RAST.CDS.706 or Acinetobacter_baumannii_SDF__.RAST.CDS.3489.
- Acetaldehyde + Water + Nicotinamide adenine dinucleotide -> Acetate + 2 proton + Nicotinamide adenine dinucleotide - reduced in the cytosol. Aldehyde Dehydrogenase (Acetaldehyde, NAD) (EC 1.2.1.3, 1.2.1.5), encoded by Acinetobacter_baumannii_SDF__.RAST.CDS.1571 or Acinetobacter_baumannii_SDF__.RAST.CDS.1034 or Acinetobacter_baumannii_SDF__.RAST.CDS.2954.
- Acetate + ATP + Coenzyme A -> Acetyl-CoA + AMP + Diphosphate in the cytosol. Acetyl Coenzyme A Synthetase (EC 6.2.1.1), encoded by Acinetobacter_baumannii_SDF__.RAST.CDS.3312.
- S-Acetyldihydrolipoamide + Coenzyme A <-> Acetyl-CoA + dihydrolipoamide in the cytosol. pyruvate dehydrogenase (dihydrolipoamide) reversible (EC 2.3.1.12), encoded by Acinetobacter_baumannii_SDF__.RAST.CDS.3334.
- dihydrolipoamide + Nicotinamide adenine dinucleotide -> proton + lipoamide + Nicotinamide adenine dinucleotide - reduced in the cytosol. pyruvate dehydrogenase (dihydrolipoamide dehydrogenase) (EC 1.8.1.4), encoded by Acinetobacter_baumannii_SDF__.RAST.CDS.458 or Acinetobacter_baumannii_SDF__.RAST.CDS.727 or Acinetobacter_baumannii_SDF__.RAST.CDS.1860.
- Acetaldehyde + Thiamine diphosphate <-> Hydroxy ethyl Thiamin diphosphate in the cytosol. Thiamin diphosphate carboxylase, encoded by Acinetobacter_baumannii_SDF__.RAST.CDS.1037 or Acinetobacter_baumannii_SDF__.RAST.CDS.1038.
- D-Glyceraldehyde + Water + Nicotinamide adenine dinucleotide -> D-glycerate + 2 proton + Nicotinamide adenine dinucleotide - reduced in the cytosol. aldehyde dehydrogenase D glyceraldehyde NAD, encoded by Acinetobacter_baumannii_SDF__.RAST.CDS.1034 or Acinetobacter_baumannii_SDF__.RAST.CDS.2954 or Acinetobacter_baumannii_SDF__.RAST.CDS.1571.
- D-Glycerate 2-phosphate <-> Water + Phosphoenolpyruvate in the cytosol. Enolase (EC 4.2.1.11), encoded by 509170.6.1937_3.peg.
- ADP + proton + Phosphoenolpyruvate -> ATP + Pyruvate in the cytosol. Pyruvate Kinase (EC 2.7.1.40), no gene assigned.
- L-lactate + Nicotinamide adenine dinucleotide <-> proton + Nicotinamide adenine dinucleotide - reduced + Pyruvate in the cytosol. L-Lactate Dehydrogenase (EC 1.1.1.27), encoded by Acinetobacter_baumannii_SDF__.RAST.CDS.2229 or Acinetobacter_baumannii_SDF__.RAST.CDS.80.
- ATP + Water + Pyruvate -> AMP + 2 proton + Phosphoenolpyruvate + hydrogenphosphate in the cytosol. phosphoenolpyruvate synthase (EC 2.7.9.2), encoded by Acinetobacter_baumannii_SDF__.RAST.CDS.1508.
- D-Fructose 1,6-bisphosphate <-> Dihydroxyacetone phosphate + Glyceraldehyde 3-phosphate in the cytosol. Fructose-Bisphosphate Aldolase (EC 4.1.2.13), encoded by 509170.6.1642_5.peg.
- Dihydroxyacetone phosphate <-> Glyceraldehyde 3-phosphate in the cytosol. Triose-Phosphate Isomerase (EC 5.3.1.1), encoded by 509170.6.3015_45.peg.
- Glyceraldehyde 3-phosphate + Nicotinamide adenine dinucleotide + hydrogenphosphate <-> 3-Phospho-D-glyceroyl phosphate + proton + Nicotinamide adenine dinucleotide - reduced in the cytosol. Glyceraldehyde-3-Phosphate Dehydrogenase (EC 1.2.1.12, 1.2.1.59), encoded by 509170.6.1384_11.peg or 509170.6.2853_13.peg or 509170.6.2854_13.peg or 509170.6.2855_13.peg.
- Glyceraldehyde 3-phosphate + Nicotinamide adenine dinucleotide phosphate + hydrogenphosphate <-> 3-Phospho-D-glyceroyl phosphate + proton + Nicotinamide adenine dinucleotide phosphate - reduced in the cytosol. D-Glyceraldehyde-3-phosphate:NADP+ oxidoreductase(phosphorylating) (EC 1.2.1.13, 1.2.1.59), encoded by 509170.6.2853_13.peg or 509170.6.2854_13.peg or 509170.6.2855_13.peg or 509170.6.952_15.peg.
- 3-Phospho-D-glycerate + ATP <-> 3-Phospho-D-glyceroyl phosphate + ADP in the cytosol. Phosphoglycerate Kinase (EC 2.7.2.3), encoded by 509170.6.1640_30.peg.
- D-Fructose 1,6-bisphosphate + Water -> D-Fructose 6-phosphate + hydrogenphosphate in the cytosol. Fructose-Bisphosphatase (EC 3.1.3.11), encoded by 509170.6.885_8.peg.
- beta-D-glucose 6-phosphate <-> D-Fructose 6-phosphate in the cytosol. beta-D-Glucose 6-phosphate ketol-isomerase (EC 5.3.1.9), encoded by Acinetobacter_baumannii_SDF__.RAST.CDS.74.
- D-Glucose 6-phosphate <-> D-Fructose 6-phosphate in the cytosol. Glucose-6-Phosphate Isomerase (EC 5.3.1.9), encoded by 509170.6.128_27.peg.
- GTP + Oxaloacetate -> Carbon dioxide + GDP + Phosphoenolpyruvate in the cytosol. Phosphoenolpyruvate Carboxykinase (GTP) (EC 4.1.1.32), encoded by 509170.6.797_21.peg.
- D-Glycerate 2-phosphate <-> 3-Phospho-D-glycerate in the cytosol. Phosphoglycerate Mutase (EC 5.4.2.1, 5.4.2.11, 5.4.2.12), encoded by Acinetobacter_baumannii_SDF__.RAST.CDS.3181.
- D-Glucose 1-phosphate <-> D-Glucose 6-phosphate in the cytosol. Phosphoglucomutase (EC 5.4.2.2, 5.4.2.5, 5.4.2.8), encoded by Acinetobacter_baumannii_SDF__.RAST.CDS.2458.
- D-Glucose 6-phosphate <-> beta-D-glucose 6-phosphate in the cytosol. alpha-D-Glucose 6-phosphate ketol-isomerase (EC 5.3.1.9), encoded by Acinetobacter_baumannii_SDF__.RAST.CDS.74.

Genes: Acinetobacter_baumannii_SDF__.RAST.CDS.3312, Acinetobacter_baumannii_SDF__.RAST.CDS.2129, Acinetobacter_baumannii_SDF__.RAST.CDS.1574, Acinetobacter_baumannii_SDF__.RAST.CDS.706, Acinetobacter_baumannii_SDF__.RAST.CDS.3489, Acinetobacter_baumannii_SDF__.RAST.CDS.1571, Acinetobacter_baumannii_SDF__.RAST.CDS.1034, Acinetobacter_baumannii_SDF__.RAST.CDS.2954, 509170.6.1937_3.peg, 509170.6.1642_5.peg, 509170.6.885_8.peg, Acinetobacter_baumannii_SDF__.RAST.CDS.74, 509170.6.1384_11.peg, 509170.6.2853_13.peg, 509170.6.2854_13.peg, 509170.6.2855_13.peg, 509170.6.952_15.peg, Acinetobacter_baumannii_SDF__.RAST.CDS.2229, Acinetobacter_baumannii_SDF__.RAST.CDS.80, Acinetobacter_baumannii_SDF__.RAST.CDS.3334, Acinetobacter_baumannii_SDF__.RAST.CDS.458, Acinetobacter_baumannii_SDF__.RAST.CDS.727, Acinetobacter_baumannii_SDF__.RAST.CDS.1860, 509170.6.797_21.peg, 509170.6.128_27.peg, 509170.6.1640_30.peg, Acinetobacter_baumannii_SDF__.RAST.CDS.3181, Acinetobacter_baumannii_SDF__.RAST.CDS.2458, Acinetobacter_baumannii_SDF__.RAST.CDS.1508, Acinetobacter_baumannii_SDF__.RAST.CDS.1037, Acinetobacter_baumannii_SDF__.RAST.CDS.1038, 509170.6.3015_45.peg

Subsystem: Glycolysis/gluconeogenesis